One subsystem of Path2Models BMID000000140379, a genome-scale metabolic model of Bacillus subtilis (strain BSn5): 7 reactions and 29 genes.
The model assigns no subsystems; reactions are grouped by the KEGG pathway of their KEGG reaction, so a group may be only a fragment of its pathway. Arrows are two-way because the pipeline did not curate directions.

- H2O + L-glutamine zwitterion <=> NH4(+) + L-glutamate in the intracellular. L-Glutamine amidohydrolase (EC 1.4.1.13, 1.4.7.1, 3.5.1.2, 3.5.1.38, 4.3.3.6, 6.3.5.4, 6.3.5.5), encoded by BSn5_12785 or BSn5_19500 or BSn5_20860 or MetaCyc_GHCY_115_MONOMER or MetaCyc_GHCY_1217_MONOMER or MetaCyc_GHCY_2345_MONOMER or MetaCyc_GHCY_3540_MONOMER or MetaCyc_GHCY_114_MONOMER or MetaCyc_GHCY_2613_MONOMER or MetaCyc_GHCY_3588_MONOMER or MetaCyc_GHCY_3589_MONOMER or MetaCyc_GHCY_3980_MONOMER or MetaCyc_GHCY_4052_MONOMER or MetaCyc_GHCY_4053_MONOMER. KEGG R00256.
- H2O + NAD(+) + L-glutamate <=> H(+) + NADH(2-) + NH4(+) + 2-oxoglutarate in the intracellular. L-glutamate:NAD+ oxidoreductase (deaminating) (EC 1.4.1.2, 1.4.1.3, 1.4.1.4), encoded by BSn5_01970 or BSn5_09890 or BSn5_00580 or BSn5_00585 or BSn5_01660 or BSn5_16665 or MetaCyc_GHCY_1996_MONOMER. KEGG R00243.
- H2O + NADP(+) + L-glutamate <=> H(+) + NH4(+) + 2-oxoglutarate + NADPH in the intracellular. L-Glutamate:NADP+ oxidoreductase (deaminating) (EC 1.4.1.13, 1.4.1.2, 1.4.1.3, 1.4.1.4), encoded by BSn5_00580 or BSn5_00585 or BSn5_01660 or BSn5_01970 or BSn5_09890 or BSn5_16665 or MetaCyc_GHCY_1996_MONOMER or MetaCyc_GHCY_115_MONOMER or MetaCyc_GHCY_114_MONOMER. KEGG R00248.
- NH4(+) + D-glutamate <=> D-glutamine + H2O in the intracellular. D-Glutamine amidohydrolase (EC 3.5.1.2, 3.5.1.35, 3.5.1.38), encoded by BSn5_12785 or BSn5_19500. KEGG R01579.
- L-glutamate <=> D-glutamate in the intracellular. glutamate racemase (EC 5.1.1.3), encoded by BSn5_04050 or BSn5_05020 or MetaCyc_GHCY_805_MONOMER or MetaCyc_GHCY_998_MONOMER. KEGG R00260.
- H(+) + ADP + phosphate + UDP-N-acetylmuramoyl-L-alanyl-D-glutamate(4-) <=> UDP-N-acetylmuramoyl-L-alaninate(3-) + ATP + D-glutamate in the intracellular. UDP-N-acetylmuramoyl-L-alanine:D-glutamate ligase(ADP-forming) (EC 6.3.2.9), encoded by BSn5_19705 or MetaCyc_GHCY_4021_MONOMER. KEGG R02783.
- H(+) + UDP-N-acetylmuramoyl-L-alaninate(3-) + ADP + phosphate <=> ATP + L-alanine zwitterion + UDP-N-acetyl-alpha-D-muramate in the intracellular. UDP-N-acetylmuramate:L-alanine ligase (ADP-forming) (EC 6.3.2.8), encoded by BSn5_05750 or MetaCyc_GHCY_1144_MONOMER. KEGG R03193.

Genes: BSn5_01970, BSn5_09890, BSn5_00580, BSn5_00585, BSn5_01660, BSn5_16665, MetaCyc_GHCY_1996_MONOMER, BSn5_12785, BSn5_19500, BSn5_20860, MetaCyc_GHCY_115_MONOMER, MetaCyc_GHCY_1217_MONOMER, MetaCyc_GHCY_2345_MONOMER, MetaCyc_GHCY_3540_MONOMER, MetaCyc_GHCY_114_MONOMER, MetaCyc_GHCY_2613_MONOMER, MetaCyc_GHCY_3588_MONOMER, MetaCyc_GHCY_3589_MONOMER, MetaCyc_GHCY_3980_MONOMER, MetaCyc_GHCY_4052_MONOMER, MetaCyc_GHCY_4053_MONOMER, BSn5_05750, MetaCyc_GHCY_1144_MONOMER, BSn5_19705, MetaCyc_GHCY_4021_MONOMER, BSn5_04050, BSn5_05020, MetaCyc_GHCY_805_MONOMER, MetaCyc_GHCY_998_MONOMER

Subsystem: D-Glutamine and D-glutamate metabolism